Opitutus_sp_GAS368 (AuReMe/HoloInteract): L-valine biosynthesis
Organism: Opitutus sp. GAS368
4 reactions and 6 genes.

1. biosynthetic-type acetolactate synthase large subunit (ACETOLACTSYN-RXN)
   H+ + 2 pyruvate => (S)-2-acetolactate + CO2  (cytosol)
   Genes: (BLU29_RS06390) or (BLU29_RS12665) or (BLU29_RS12660)

2. ketol-acid reductoisomerase (ACETOLACTREDUCTOISOM-RXN)
   (S)-2-acetolactate + NADPH + H+ => (2R)-2,3-dihydroxy-3-methylbutanoate + NADP+  (cytosol)
   Genes: BLU29_RS12670

3. dihydroxy-acid dehydratase (DIHYDROXYISOVALDEHYDRAT-RXN)
   (2R)-2,3-dihydroxy-3-methylbutanoate => 3-methyl-2-oxobutanoate + H2O  (cytosol)
   Genes: BLU29_RS12655

4. branched-chain-amino-acid transaminase (BRANCHED-CHAINAMINOTRANSFERVAL-RXN)
   L-valine + 2-oxoglutarate <=> L-glutamate + 3-methyl-2-oxobutanoate  (cytosol)
   Genes: BLU29_RS15285